output_orthofinder_from_IAI1 (PaulineGHG/aucomana): folate polyglutamylation
Organism: an organism or community that the file does not name
4 reactions and 2 genes.

1. bifunctional folylpolyglutamate synthase and dihydrofolate synthase (FOLYLPOLYGLUTAMATESYNTH-RXN)
   ATP + a tetrahydrofolate + L-glutamate → a tetrahydrofolate + ADP + phosphate  (cytosol)
   Genes: EC042_2556

2. serine hydroxymethyltransferase (GLYOHMETRANS-RXN)
   L-serine + a tetrahydrofolate ⇌ a 5,10-methylenetetrahydrofolate + glycine + H2O  (cytosol)
   Genes: EC042_2755

3. bifunctional folylpolyglutamate synthase and dihydrofolate synthase (RXN0-2921)
   a 5,10-methylenetetrahydrofolate + L-glutamate + ATP → a 5,10-methylenetetrahydrofolate + ADP + phosphate  (cytosol)
   Genes: EC042_2556

4. bifunctional folylpolyglutamate synthase and dihydrofolate synthase (FORMYLTHFGLUSYNTH-RXN)
   an N10-formyltetrahydrofolate + L-glutamate + ATP → an N10-formyltetrahydrofolate + ADP + phosphate  (cytosol)
   Genes: EC042_2556